Glyoxylate and dicarboxylate metabolism in Coprococcus eutactus
Subsystem of 33043.0 (lanl/friendlyNets), a genome-scale metabolic model of Coprococcus eutactus. It holds 3 reactions and 5 genes.
The model file names no subsystems; reactions are grouped by the subsystem or pathway that their identifiers have in BiGG, VMH, KEGG or MetaCyc, so a group may be only a fragment of its pathway.

- (R)-3-Hydroxybutanoyl-CoA ⇌ Crotonyl-CoA + H2O in the cytosol. (3R)-3-Hydroxybutanoyl-CoA hydro-lyase (EC 4.2.1.55), encoded by NQ536_RS07085 [WP_004852940.1].
- Tartrate → H2O + Oxaloacetate in the cytosol. (R,R)-tartrate hydro-lyase (oxaloacetate-forming) (EC 4.2.1.32), encoded by NQ536_RS00040 [WP_004852706.1] or NQ536_RS00045 [WP_004852704.1].
- 2-Phosphoglycolate + H2O → Glycolate + Phosphate in the cytosol. 2-Phosphoglycolate phosphohydrolase (EC 3.1.3.18), encoded by NQ536_RS00520 [WP_004852282.1] or NQ536_RS10650 [WP_044997835.1].

Genes: NQ536_RS07085, NQ536_RS00040, NQ536_RS00045, NQ536_RS00520, NQ536_RS10650